Pathway: Microbial metabolism in diverse environments - Acinetobacter piscicola (part 1 of 2)
KEGG pathway apis01120
Organism: Acinetobacter piscicola (Prokaryotes > Bacteria > other Gammaproteobacteria > Acinetobacter)
Projected from a reference pathway through KEGG orthologs, so not all of it need apply to this organism.
Only part of this genome's gene assignments is listed here.
Class: Pathway map

Benzoate degradation, benzoate => catechol / methylbenzoate => methylcatechol (module M00551, complete in this genome)
1) Benzoate <=> (1R,6S)-1,6-Dihydroxycyclohexa-2,4-diene-1-carboxylate. Benzoate + NADH + H+ + Oxygen <=> (1R,6S)-1,6-Dihydroxycyclohexa-2,4-diene-1-carboxylate + NAD+ (R05621, EC 1.14.12.10). Catalysed by benzoate/toluate 1,2-dioxygenase subunit alpha: benA (ACDW34_10260); benzoate/toluate 1,2-dioxygenase subunit beta: benB (ACDW34_10265); benzoate/toluate 1,2-dioxygenase reductase component: benC (ACDW34_10270).
2) (1R,6S)-1,6-Dihydroxycyclohexa-2,4-diene-1-carboxylate <=> Catechol. (1R,6S)-1,6-Dihydroxycyclohexa-2,4-diene-1-carboxylate + NAD+ <=> Catechol + NADH + CO2 + H+ (R00813, EC 1.3.1.25). Catalysed by dihydroxycyclohexadiene carboxylate dehydrogenase: benD (ACDW34_10275).
3) New starting compound: Toluate <=> cis-1,2-Dihydroxy-4-methylcyclohexa-3,5-diene-1-carboxylate. Toluate + Oxygen + NADH + H+ <=> cis-1,2-Dihydroxy-4-methylcyclohexa-3,5-diene-1-carboxylate + NAD+ (R05290, EC 1.14.12.-). Catalysed by benzoate/toluate 1,2-dioxygenase subunit alpha: benA; benzoate/toluate 1,2-dioxygenase subunit beta: benB; benzoate/toluate 1,2-dioxygenase reductase component: benC.
4) cis-1,2-Dihydroxy-4-methylcyclohexa-3,5-diene-1-carboxylate <=> 4-Methylcatechol. cis-1,2-Dihydroxy-4-methylcyclohexa-3,5-diene-1-carboxylate + NAD+ <=> 4-Methylcatechol + CO2 + NADH + H+ (R05292, EC 1.3.1.67). Catalysed by dihydroxycyclohexadiene carboxylate dehydrogenase: benD.
5) New starting compound: o-Toluate <=> 1,2-Dihydroxy-6-methylcyclohexa-3,5-dienecarboxylate. o-Toluate + Oxygen + NADH + H+ <=> 1,2-Dihydroxy-6-methylcyclohexa-3,5-dienecarboxylate + NAD+ (R05428, EC 1.14.12.-). Catalysed by benzoate/toluate 1,2-dioxygenase subunit alpha: benA; benzoate/toluate 1,2-dioxygenase subunit beta: benB; benzoate/toluate 1,2-dioxygenase reductase component: benC.
6) 1,2-Dihydroxy-6-methylcyclohexa-3,5-dienecarboxylate <=> 2,3-Dihydroxytoluene. 1,2-Dihydroxy-6-methylcyclohexa-3,5-dienecarboxylate + NAD+ <=> 2,3-Dihydroxytoluene + NADH + CO2 + H+ (R05314, EC 1.3.1.68). Catalysed by dihydroxycyclohexadiene carboxylate dehydrogenase: benD.
7) New starting compound: m-Methylbenzoate <=> 1,6-Dihydroxy-5-methylcyclohexa-2,4-dienecarboxylate. m-Methylbenzoate + NADH + Oxygen + H+ <=> 1,6-Dihydroxy-5-methylcyclohexa-2,4-dienecarboxylate + NAD+ (R05665, EC 1.14.12.-). Catalysed by benzoate/toluate 1,2-dioxygenase subunit alpha: benA; benzoate/toluate 1,2-dioxygenase subunit beta: benB; benzoate/toluate 1,2-dioxygenase reductase component: benC.
8) 1,6-Dihydroxy-5-methylcyclohexa-2,4-dienecarboxylate <=> 2,3-Dihydroxytoluene. 1,6-Dihydroxy-5-methylcyclohexa-2,4-dienecarboxylate + NAD+ <=> 2,3-Dihydroxytoluene + CO2 + NADH + H+ (R05309, EC 1.3.1.-). Catalysed by dihydroxycyclohexadiene carboxylate dehydrogenase: benD.

Pentose phosphate pathway, non-oxidative phase, fructose-6P => ribose-5P (module M00007, complete in this genome)
1) D-Fructose 6-phosphate + D-Glyceraldehyde 3-phosphate <=> D-Erythrose 4-phosphate + D-Xylulose 5-phosphate (R01067, EC 2.2.1.1). Catalysed by transketolase: tkt (ACDW34_08980).
2) D-Erythrose 4-phosphate + D-Fructose 6-phosphate <=> Sedoheptulose 7-phosphate + D-Glyceraldehyde 3-phosphate. Sedoheptulose 7-phosphate + D-Glyceraldehyde 3-phosphate <=> D-Erythrose 4-phosphate + D-Fructose 6-phosphate (R08575, EC 2.2.1.2). Catalysed by transaldolase: tal (ACDW34_07340).
3) Sedoheptulose 7-phosphate + D-Glyceraldehyde 3-phosphate <=> D-Ribose 5-phosphate + D-Xylulose 5-phosphate (R01641, EC 2.2.1.1). Catalysed by transketolase: tkt.
4) D-Xylulose 5-phosphate <=> D-Ribulose 5-phosphate. Reaction R01529.
5) D-Ribulose 5-phosphate <=> D-Ribose 5-phosphate. D-Ribose 5-phosphate <=> D-Ribulose 5-phosphate (R01056, EC 5.3.1.6). Catalysed by ribose 5-phosphate isomerase A: rpiA (ACDW34_10790).

Reductive pentose phosphate cycle (Calvin cycle) (module M00165, partly present)
1) CO2 + D-Ribulose 1,5-bisphosphate <=> 3-Phospho-D-glycerate. Reaction R00024.
2) 3-Phospho-D-glycerate <=> 3-Phospho-D-glyceroyl phosphate. ATP + 3-Phospho-D-glycerate <=> ADP + 3-Phospho-D-glyceroyl phosphate (R01512, EC 2.7.2.3). Catalysed by phosphoglycerate kinase: ACDW34_07870.
3) 3-Phospho-D-glyceroyl phosphate <=> D-Glyceraldehyde 3-phosphate. Reaction R01061 or R01063.
4) D-Glyceraldehyde 3-phosphate <=> Glycerone phosphate (R01015, EC 5.3.1.1). Catalysed by triosephosphate isomerase (TIM): tpiA (ACDW34_16340).
5) D-Glyceraldehyde 3-phosphate + Glycerone phosphate <=> D-Fructose 1,6-bisphosphate. D-Fructose 1,6-bisphosphate <=> Glycerone phosphate + D-Glyceraldehyde 3-phosphate (R01068, EC 4.1.2.13). Catalysed by fructose-bisphosphate aldolase, class II: fba (ACDW34_07880).
6) D-Fructose 1,6-bisphosphate <=> D-Fructose 6-phosphate. Reaction R00762.
7) D-Fructose 6-phosphate + D-Glyceraldehyde 3-phosphate <=> D-Erythrose 4-phosphate + D-Xylulose 5-phosphate. Reaction R01067 (tkt), as in step 1 of module M00007.
8) D-Erythrose 4-phosphate + Glycerone phosphate <=> Sedoheptulose 1,7-bisphosphate. Sedoheptulose 1,7-bisphosphate <=> Glycerone phosphate + D-Erythrose 4-phosphate (R01829, EC 4.1.2.13). Catalysed by fructose-bisphosphate aldolase, class II: fba.
9) From the product of step 7: D-Erythrose 4-phosphate + D-Fructose 6-phosphate <=> Sedoheptulose 7-phosphate + D-Glyceraldehyde 3-phosphate. Reaction R08575 (tal), as in step 2 of module M00007.
10) From the product of step 8: Sedoheptulose 1,7-bisphosphate <=> Sedoheptulose 7-phosphate. Reaction R01845.
11) Sedoheptulose 7-phosphate + D-Glyceraldehyde 3-phosphate <=> D-Ribose 5-phosphate + D-Xylulose 5-phosphate. Reaction R01641 (tkt), as in step 3 of module M00007.
12) D-Ribose 5-phosphate <=> D-Ribulose 5-phosphate. Reaction R01056 (rpiA), as in step 5 of module M00007.
13) From the product of step 11: D-Xylulose 5-phosphate <=> D-Ribulose 5-phosphate. Reaction R01529.
14) D-Ribulose 5-phosphate <=> D-Ribulose 1,5-bisphosphate. Reaction R01523.

Pentose phosphate pathway (Pentose phosphate cycle) (module M00004, partly present)
1) beta-D-Glucose 6-phosphate <=> D-Glucono-1,5-lactone 6-phosphate. Reaction R02736 or R10907.
2) D-Glucono-1,5-lactone 6-phosphate <=> 6-Phospho-D-gluconate. Reaction R02035.
3) 6-Phospho-D-gluconate <=> D-Ribulose 5-phosphate. Reaction R01528 or R10221.
4) D-Ribulose 5-phosphate <=> D-Xylulose 5-phosphate. Reaction R01529.
5) From the product of step 3: D-Ribulose 5-phosphate <=> D-Ribose 5-phosphate. Reaction R01056 (rpiA), as in step 5 of module M00007.
6) D-Ribose 5-phosphate + D-Xylulose 5-phosphate <=> Sedoheptulose 7-phosphate + D-Glyceraldehyde 3-phosphate. Reaction R01641 (tkt), as in step 3 of module M00007.
7) Sedoheptulose 7-phosphate + D-Glyceraldehyde 3-phosphate <=> D-Erythrose 4-phosphate + D-Fructose 6-phosphate. Reaction R08575 (tal), as in step 2 of module M00007.
8) D-Erythrose 4-phosphate + D-Xylulose 5-phosphate <=> D-Fructose 6-phosphate + D-Glyceraldehyde 3-phosphate. Reaction R01067 (tkt), as in step 1 of module M00007.
9) D-Fructose 6-phosphate <=> alpha-D-Glucose 6-phosphate. alpha-D-Glucose 6-phosphate <=> D-Fructose 6-phosphate (R13199, EC 5.3.1.9). Catalysed by glucose-6-phosphate isomerase: pgi (ACDW34_00525).
10) alpha-D-Glucose 6-phosphate <=> beta-D-Glucose 6-phosphate (R02739, EC 5.3.1.9). Catalysed by glucose-6-phosphate isomerase: pgi.

Catechol ortho-cleavage, catechol => 3-oxoadipate (module M00568, partly present)
1) Catechol <=> cis,cis-Muconate. Catechol + Oxygen <=> cis,cis-Muconate (R00817, EC 1.13.11.1). Catalysed by catechol 1,2-dioxygenase: catA (ACDW34_10255), catA (ACDW34_10635).
2) cis,cis-Muconate <=> (S)-5-Oxo-2,5-dihydrofuran-2-acetate. Reaction R06989.
3) (S)-5-Oxo-2,5-dihydrofuran-2-acetate <=> 2-Oxo-2,3-dihydrofuran-5-acetate (R06990, EC 5.3.3.4). Catalysed by muconolactone D-isomerase: catC (ACDW34_10630).
4) 2-Oxo-2,3-dihydrofuran-5-acetate <=> 3-Oxoadipate. 2-Oxo-2,3-dihydrofuran-5-acetate + H2O <=> 3-Oxoadipate (R02991, EC 3.1.1.24). Catalysed by 3-oxoadipate enol-lactonase: pcaD (ACDW34_10655).

Further reactions
* Acetyl-CoA <=> Malonyl-CoA. ATP + Acetyl-CoA + HCO3- <=> ADP + Orthophosphate + Malonyl-CoA (R00742, EC 6.4.1.2). Catalysed by acetyl-CoA carboxylase, biotin carboxylase subunit: accC (ACDW34_10160); acetyl-CoA carboxylase carboxyl transferase subunit beta: accD (ACDW34_14265); acetyl-CoA carboxylase biotin carboxyl carrier protein: accB (ACDW34_10155).
* 3-Hydroxypropionyl-CoA <=> Propenoyl-CoA. 3-Hydroxypropionyl-CoA <=> Propenoyl-CoA + H2O (R03045, EC 4.2.1.17). Catalysed by 3-hydroxyacyl-CoA dehydrogenase / enoyl-CoA hydratase / 3-hydroxybutyryl-CoA epimerase / enoyl-CoA isomerase: fadB (ACDW34_01560).
* Succinate <=> Fumarate. Quinone + Succinate <=> Hydroquinone + Fumarate (R02164, EC 1.3.5.1). Catalysed by succinate dehydrogenase flavoprotein subunit: sdhA (ACDW34_13585); succinate dehydrogenase membrane anchor subunit: sdhD (ACDW34_13590).
* Fumarate <=> (S)-Malate. (S)-Malate <=> Fumarate + H2O (R01082, EC 4.2.1.2). Catalysed by fumarate hydratase, class II: fumC (ACDW34_09625).
* Crotonoyl-CoA <=> (S)-3-Hydroxybutanoyl-CoA. (S)-3-Hydroxybutanoyl-CoA <=> Crotonoyl-CoA + H2O (R03026, EC 4.2.1.17). Catalysed by 3-hydroxyacyl-CoA dehydrogenase / enoyl-CoA hydratase / 3-hydroxybutyryl-CoA epimerase / enoyl-CoA isomerase: fadB.
* (S)-3-Hydroxybutanoyl-CoA <=> Acetoacetyl-CoA. (S)-3-Hydroxybutanoyl-CoA + NAD+ <=> Acetoacetyl-CoA + NADH + H+ (R01975, EC 1.1.1.35). Catalysed by 3-hydroxyacyl-CoA dehydrogenase / enoyl-CoA hydratase / 3-hydroxybutyryl-CoA epimerase / enoyl-CoA isomerase: fadB.
* Acetoacetyl-CoA <=> Acetyl-CoA. 2 Acetyl-CoA <=> CoA + Acetoacetyl-CoA (R00238, EC 2.3.1.16). Catalysed by acetyl-CoA acyltransferase: fadA (ACDW34_01555).
* 2-Hydroxy-2,4-pentadienoate <=> 4-Hydroxy-2-oxopentanoate. 2-Hydroxy-2,4-pentadienoate + H2O <=> 4-Hydroxy-2-oxopentanoate (R02601, EC 4.2.1.80). Catalysed by 2-keto-4-pentenoate hydratase: mhpD (ACDW34_15765).
* 4-Hydroxy-2-oxopentanoate <=> Pyruvate + Acetaldehyde. Acetaldehyde + Pyruvate <=> 4-Hydroxy-2-oxopentanoate (R00750, EC 4.1.3.39). Catalysed by 4-hydroxy-2-oxovalerate/4-hydroxy-2-oxohexanoate aldolase: dmpG (ACDW34_15755).
* Acetaldehyde <=> Acetyl-CoA. Acetaldehyde + CoA + NAD+ <=> Acetyl-CoA + NADH + H+ (R00228, EC 1.2.1.10). Catalysed by acetaldehyde/propanal dehydrogenase: ACDW34_15760.
* 4-Hydroxy-2-oxohexanoic acid <=> Pyruvate + Propanal. Propanal + Pyruvate <=> 4-Hydroxy-2-oxohexanoic acid (R05298, EC 4.1.3.43). Catalysed by 4-hydroxy-2-oxovalerate/4-hydroxy-2-oxohexanoate aldolase: dmpG.
* Propanal <=> Propanoyl-CoA. Propanal + NAD+ + CoA <=> Propanoyl-CoA + NADH + H+ (R09097, EC 1.2.1.87). Catalysed by acetaldehyde/propanal dehydrogenase: ACDW34_15760.
* Phosphoenolpyruvate <=> Oxaloacetate. Orthophosphate + Oxaloacetate <=> H2O + Phosphoenolpyruvate + CO2 (R00345, EC 4.1.1.31). Catalysed by phosphoenolpyruvate carboxylase: ppc (ACDW34_17555).
* Succinate <=> Succinyl-CoA. ATP + Succinate + CoA <=> ADP + Orthophosphate + Succinyl-CoA (R00405, EC 6.2.1.5). Catalysed by succinyl-CoA synthetase alpha subunit: sucD (ACDW34_13555); succinyl-CoA synthetase beta subunit: sucC (ACDW34_13560).
* Oxaloacetate + Acetyl-CoA <=> Citrate. Citrate + CoA <=> Acetyl-CoA + H2O + Oxaloacetate (R00351, EC 2.3.3.1, 2.3.3.5). Catalysed by citrate synthase: gltA (ACDW34_13600); 2-methylcitrate synthase: prpC (ACDW34_10755), prpC (ACDW34_13860).
* 2-Oxoglutarate <=> L-Glutamate. L-Glutamate + NADP+ + H2O <=> 2-Oxoglutarate + Ammonia + NADPH + H+ (R00248, EC 1.4.1.13, 1.4.1.4). Catalysed by glutamate dehydrogenase (NADP+): gdhA (ACDW34_13490); glutamate synthase (NADPH) large chain: gltB (ACDW34_01440).
* Glycine <=> L-Serine. 5,10-Methylenetetrahydrofolate + Glycine + H2O <=> Tetrahydrofolate + L-Serine (R00945, EC 2.1.2.1). Catalysed by glycine hydroxymethyltransferase: glyA (ACDW34_05055).
* Hydroxypyruvate <=> D-Glycerate. D-Glycerate + NAD+ <=> Hydroxypyruvate + NADH + H+ (R01388, EC 1.1.1.81). Catalysed by glyoxylate/hydroxypyruvate/2-ketogluconate reductase: ACDW34_06385.
* trans-Cinnamate <=> cis-3-(3-Carboxyethenyl)-3,5-cyclohexadiene-1,2-diol. trans-Cinnamate + Oxygen + NADH + H+ <=> cis-3-(3-Carboxyethenyl)-3,5-cyclohexadiene-1,2-diol + NAD+ (R06783, EC 1.14.12.19). Catalysed by 3-phenylpropionate/trans-cinnamate dioxygenase subunit alpha: hcaE (ACDW34_15730).
* cis-3-(3-Carboxyethenyl)-3,5-cyclohexadiene-1,2-diol <=> trans-2,3-Dihydroxycinnamate. cis-3-(3-Carboxyethenyl)-3,5-cyclohexadiene-1,2-diol + NAD+ <=> trans-2,3-Dihydroxycinnamate + NADH + H+ (R06785, EC 1.3.1.87). Catalysed by 2,3-dihydroxy-2,3-dihydrophenylpropionate dehydrogenase: hcaB (ACDW34_15715).
* Phenylacetic acid <=> Phenylacetyl-CoA. ATP + Phenylacetic acid + CoA <=> AMP + Diphosphate + Phenylacetyl-CoA (R02539, EC 6.2.1.30). Catalysed by phenylacetate-CoA ligase: paaK (ACDW34_09735).
* Phenylacetyl-CoA <=> 2-(1,2-Epoxy-1,2-dihydrophenyl)acetyl-CoA. Phenylacetyl-CoA + Oxygen + NADPH + H+ <=> 2-(1,2-Epoxy-1,2-dihydrophenyl)acetyl-CoA + H2O + NADP+ (R09838, EC 1.14.13.149). Catalysed by ring-1,2-phenylacetyl-CoA epoxidase subunit PaaA: paaA (ACDW34_09780); ring-1,2-phenylacetyl-CoA epoxidase subunit PaaB: paaB (ACDW34_09775); ring-1,2-phenylacetyl-CoA epoxidase subunit PaaC: paaC (ACDW34_09770); ring-1,2-phenylacetyl-CoA epoxidase subunit PaaD: paaD (ACDW34_09765); ring-1,2-phenylacetyl-CoA epoxidase subunit PaaE: paaE (ACDW34_09760).
* 2-(1,2-Epoxy-1,2-dihydrophenyl)acetyl-CoA <=> 2-Oxepin-2(3H)-ylideneacetyl-CoA (R09837, EC 5.3.3.18). Catalysed by 2-(1,2-epoxy-1,2-dihydrophenyl)acetyl-CoA isomerase: paaG (ACDW34_09750).
* 3-Oxo-5,6-dehydrosuberyl-CoA <=> 5-Carboxy-2-pentenoyl-CoA. 3-Oxo-5,6-dehydrosuberyl-CoA + CoA <=> 5-Carboxy-2-pentenoyl-CoA + Acetyl-CoA (R09839, EC 2.3.1.223). Catalysed by 2-(1,2-epoxy-1,2-dihydrophenyl)acetyl-CoA isomerase: paaG.
* 5-Carboxy-2-pentenoyl-CoA <=> (3S)-3-Hydroxyadipyl-CoA. 5-Carboxy-2-pentenoyl-CoA + H2O <=> (3S)-3-Hydroxyadipyl-CoA (R06942, EC 4.2.1.17). Catalysed by 3-hydroxyacyl-CoA dehydrogenase / enoyl-CoA hydratase / 3-hydroxybutyryl-CoA epimerase / enoyl-CoA isomerase: fadB.
* (3S)-3-Hydroxyadipyl-CoA <=> 3-Oxoadipyl-CoA. (3S)-3-Hydroxyadipyl-CoA + NAD+ <=> 3-Oxoadipyl-CoA + NADH + H+ (R06941, EC 1.1.1.35). Catalysed by 3-hydroxyacyl-CoA dehydrogenase / enoyl-CoA hydratase / 3-hydroxybutyryl-CoA epimerase / enoyl-CoA isomerase: fadB.
* 3-Oxoadipyl-CoA <=> Succinyl-CoA. Succinyl-CoA + Acetyl-CoA <=> CoA + 3-Oxoadipyl-CoA (R00829, EC 2.3.1.16, 2.3.1.174). Catalysed by acetyl-CoA acyltransferase: fadA; 3-oxoadipyl-CoA thiolase: pcaF (ACDW34_09740), pcaF (ACDW34_10650).
* Acetyl phosphate <=> Acetyl-CoA. Acetyl-CoA + Orthophosphate <=> CoA + Acetyl phosphate (R00230, EC 2.3.1.8). Catalysed by phosphate acetyltransferase: pta (ACDW34_15135).
* Acetate <=> Acetyl-CoA. ATP + Acetate + CoA <=> AMP + Diphosphate + Acetyl-CoA (R00235, EC 6.2.1.1). Catalysed by acetyl-CoA synthetase: ACDW34_09955.
* 10-Formyltetrahydrofolate <=> 5,10-Methenyltetrahydrofolate. 5,10-Methenyltetrahydrofolate + H2O <=> 10-Formyltetrahydrofolate + H+ (R01655, EC 3.5.4.9). Catalysed by methylenetetrahydrofolate dehydrogenase (NADP+) / methenyltetrahydrofolate cyclohydrolase: folD (ACDW34_13280).
* 5,10-Methenyltetrahydrofolate <=> 5,10-Methylenetetrahydrofolate. 5,10-Methylenetetrahydrofolate + NADP+ <=> 5,10-Methenyltetrahydrofolate + NADPH (R01220, EC 1.5.1.5). Catalysed by methylenetetrahydrofolate dehydrogenase (NADP+) / methenyltetrahydrofolate cyclohydrolase: folD.
* 4-Phospho-L-aspartate <=> L-Aspartate 4-semialdehyde. L-Aspartate 4-semialdehyde + Orthophosphate + NADP+ <=> 4-Phospho-L-aspartate + NADPH + H+ (R02291, EC 1.2.1.11). Catalysed by aspartate-semialdehyde dehydrogenase: asd (ACDW34_15530).
* 3,4-Dihydroxyphenylacetate <=> 2-Hydroxy-5-carboxymethylmuconate semialdehyde. 3,4-Dihydroxyphenylacetate + Oxygen <=> 2-Hydroxy-5-carboxymethylmuconate semialdehyde (R03303, EC 1.13.11.15). Catalysed by 3,4-dihydroxyphenylacetate 2,3-dioxygenase: hpaD (ACDW34_12265).
* 2-Hydroxy-5-carboxymethylmuconate semialdehyde <=> 5-Carboxymethyl-2-hydroxymuconate. 2-Hydroxy-5-carboxymethylmuconate semialdehyde + NAD+ + H2O <=> 5-Carboxymethyl-2-hydroxymuconate + NADH + H+ (R04418, EC 1.2.1.60). Catalysed by 5-carboxymethyl-2-hydroxymuconic-semialdehyde dehydrogenase: hpaE (ACDW34_12270).
* Sulfate <=> Adenylyl sulfate. ATP + Sulfate <=> Diphosphate + Adenylyl sulfate (R00529, EC 2.7.7.4). Catalysed by sulfate adenylyltransferase subunit 1: cysN (ACDW34_12835); sulfate adenylyltransferase subunit 2: cysD (ACDW34_12840).
* Nitrite <=> Ammonia. Ammonia + 3 NAD+ + 2 H2O <=> Nitrite + 3 NADH + 3 H+ (R00787, EC 1.7.1.4). Catalysed by nitrite reductase [NAD(P)H] large subunit: nirD (ACDW34_05830).
* Nitrite <=> Ammonia. Ammonia + 3 NADP+ + 2 H2O <=> Nitrite + 3 NADPH + 3 H+ (R00789, EC 1.7.1.4). Catalysed by nitrite reductase [NAD(P)H] large subunit: nirD.
* Anthranilate <=> Catechol. Anthranilate + Oxygen + NADH + H+ <=> Catechol + Ammonia + CO2 + NAD+ (R00823, EC 1.14.12.1). Catalysed by anthranilate 1,2-dioxygenase (deaminating, decarboxylating) large subunit: antA (ACDW34_08265); anthranilate 1,2-dioxygenase (deaminating, decarboxylating) small subunit: antB (ACDW34_08260).
* Anthranilate <=> Catechol. Anthranilate + Oxygen + NADPH + H+ <=> Catechol + Ammonia + CO2 + NADP+ (R00825, EC 1.14.12.1). Catalysed by anthranilate 1,2-dioxygenase (deaminating, decarboxylating) large subunit: antA; anthranilate 1,2-dioxygenase (deaminating, decarboxylating) small subunit: antB.
* 2-Methylcitrate <=> 2-Methyl-trans-aconitate. 2-Methylcitrate <=> 2-Methyl-trans-aconitate + H2O (R11263, EC 4.2.1.117). Catalysed by 2-methylcitrate dehydratase (2-methyl-trans-aconitate forming): acnD (ACDW34_03960).
* 2-Methyl-trans-aconitate <=> (Z)-But-2-ene-1,2,3-tricarboxylate (R11264, EC 5.3.3.-). Catalysed by 2-methylaconitate isomerase: prpF (ACDW34_04835).
* Glycolate <=> Glyoxylate. Glycolate + NADP+ <=> Glyoxylate + NADPH + H+ (R00465, EC 1.1.1.79). Catalysed by glyoxylate/hydroxypyruvate/2-ketogluconate reductase: ACDW34_06385.
* Pyruvate <=> Acetyl-CoA. Pyruvate + CoA + NAD+ <=> Acetyl-CoA + CO2 + NADH + H+ (R00209, EC 1.2.1.104). Catalysed by pyruvate dehydrogenase E1 component: aceE (ACDW34_17020).
* Pyruvate + Succinate semialdehyde <=> 2,4-Dihydroxyhept-2-enedioate. Succinate semialdehyde + Pyruvate <=> 2,4-Dihydroxyhept-2-enedioate (R01647, EC 4.1.2.52). Catalysed by 4-hydroxy-2-oxoheptanedioate aldolase: hpaI (ACDW34_07755), hpaI (ACDW34_12250).
